One subsystem of AGORA2 Peptoniphilus nov ERR2221395, a genome-scale metabolic model of Peptoniphilus nov ERR2221395, version 2.01: 38 reactions and 18 genes.
Reactions are grouped by the subsystem they have in other AGORA2 strains.

1. Adenylate Kinase, EC 2.7.4.3
   AMP + ATP <-> 2 ADP  (cytoplasm)
   Genes: ERR2221395.contigs.RAST.CDS.1799

2. Adenylate Cyclase, EC 4.6.1.1
   ATP -> 3,5-cyclic AMP(1-) + Diphosphate  (cytoplasm)
   Genes: ERR2221395.contigs.RAST.CDS.1414 or ERR2221395.contigs.RAST.CDS.1414

3. ADPribose Diphosphatase, EC 3.6.1.13
   ADPribose + H2O -> AMP + 2 H+ + alpha-D-Ribose 5-phosphate  (cytoplasm)
   Genes: ERR2221395.contigs.RAST.CDS.1672

4. 3, 5-Bisphosphate Nucleotidase, EC 3.1.3.7, 3.1.3.97
   H2O + adenosine 3,5-bismonophosphate(4-) -> AMP + phosphate  (cytoplasm)

5. ATPcytidine 5-Phosphotransferase, EC 2.7.1.213, 2.7.1.48
   ATP + Cytidine -> ADP + CMP + H+  (cytoplasm)
   Genes: ERR2221395.contigs.RAST.CDS.1637

6. cytidine kinase (GTP), EC 2.7.1.213, 2.7.1.48
   Cytidine + GTP -> CMP + GDP + H+  (cytoplasm)
   Genes: ERR2221395.contigs.RAST.CDS.1637

7. ITPcytidine 5-phosphotransferase, EC 2.7.4.14
   Cytidine + ITP(3-) -> CMP + H+ + IDP(3-)  (cytoplasm)
   Genes: ERR2221395.contigs.RAST.CDS.1681

8. Cytidylate Kinase (CMP), EC 2.7.4.14, 2.7.4.25
   ATP + CMP <-> ADP + CDP  (cytoplasm)
   Genes: ERR2221395.contigs.RAST.CDS.1681

9. Cytidylate Kinase (dCMP), EC 2.7.4.13, 2.7.4.14, 2.7.4.25
   ATP + dCMP <-> ADP + dCDP  (cytoplasm)
   Genes: ERR2221395.contigs.RAST.CDS.1681

10. Deoxyguanylate Kinase (dGMP:ATP), EC 2.7.4.12, 2.7.4.13, 2.7.4.8
   ATP + dGMP <-> ADP + dGDP  (cytoplasm)
   Genes: ERR2221395.contigs.RAST.CDS.521 or ERR2221395.contigs.RAST.CDS.1730

11. Deoxyuridine Kinase (ATP:Deoxyuridine), EC 2.7.1.145, 2.7.1.21
   ATP + Deoxyuridine -> ADP + dUMP + H+  (cytoplasm)
   Genes: ERR2221395.contigs.RAST.CDS.371

12. Deoxyuridine Phosphorylase, EC 2.4.2.1, 2.4.2.2, 2.4.2.3, 2.4.2.4
   Deoxyuridine + phosphate <-> 2-Deoxy-D-ribose 1-phosphate + uracil  (cytoplasm)
   Genes: ERR2221395.contigs.RAST.CDS.1673 or ERR2221395.contigs.RAST.CDS.44 or ERR2221395.contigs.RAST.CDS.1674

13. IMP Dehydrogenase, EC 1.1.1.205
   H2O + IMP + NAD+ -> H+ + NADH + Xanthosine 5-phosphate  (cytoplasm)
   Genes: ERR2221395.contigs.RAST.CDS.1687

14. GMP Synthase, EC 6.3.5.2
   ATP + L-glutamine + H2O + Xanthosine 5-phosphate -> AMP + L-glutamate + GMP + 2 H+ + Diphosphate  (cytoplasm)
   Genes: ERR2221395.contigs.RAST.CDS.492

15. Guanylate Kinase (GMP:ATP), EC 2.7.4.8
   ATP + GMP <-> ADP + GDP  (cytoplasm)
   Genes: ERR2221395.contigs.RAST.CDS.1730 or ERR2221395.contigs.RAST.CDS.521

16. guanylate kinase (GMPdATP), EC 2.7.4.8
   dATP + GMP <-> dADP + GDP  (cytoplasm)
   Genes: ERR2221395.contigs.RAST.CDS.1730 or ERR2221395.contigs.RAST.CDS.521

17. ATP:AMP Phosphotransferase Ec:2.7.4.11
   ATP + dAMP(2-) <-> ADP + dADP  (cytoplasm)
   Genes: ERR2221395.contigs.RAST.CDS.1799

18. 5-Nucleotidase (GMP), EC 3.1.3.5
   GMP + H2O -> Guanosine + phosphate  (cytoplasm)
   Genes: ERR2221395.contigs.RAST.CDS.1915

19. 5-Nucleotidase (XMP), EC 3.1.3.5
   H2O + Xanthosine 5-phosphate -> phosphate + xanthosine  (cytoplasm)
   Genes: ERR2221395.contigs.RAST.CDS.1915

20. Purine-Nucleoside Phosphorylase (Xanthosine), EC 2.4.2.-, 2.4.2.1
   phosphate + xanthosine <-> alpha-D-Ribose 1-phosphate + Xanthine  (cytoplasm)
   Genes: ERR2221395.contigs.RAST.CDS.1673 or ERR2221395.contigs.RAST.CDS.44

21. Purine-Nucleoside Phosphorylase (Adenosine), EC 2.4.2.1
   Adenosine + phosphate <-> Adenine + alpha-D-Ribose 1-phosphate  (cytoplasm)
   Genes: ERR2221395.contigs.RAST.CDS.1673 or ERR2221395.contigs.RAST.CDS.44

22. Nucleoside-Diphosphate Kinase (ATP:GDP), EC 2.7.4.6
   ATP + GDP <-> ADP + GTP  (cytoplasm)

23. Nucleoside-Diphosphate Kinase (ATP:UDP), EC 2.7.4.6
   ATP + UDP <-> ADP + UTP  (cytoplasm)

24. CTP Synthase (NH3), EC 6.3.4.2
   ATP + Ammonium + UTP -> ADP + CTP + 2 H+ + phosphate  (cytoplasm)
   Genes: ERR2221395.contigs.RAST.CDS.495

25. ribonucleoside-triphosphate reductase (CTP), EC 1.17.4.2
   CTP + Reduced thioredoxin -> dCTP + H2O + Oxidized thioredoxin  (cytoplasm)
   Genes: ERR2221395.contigs.RAST.CDS.1124

26. UTPcytidine 5-phosphotransferase, EC 2.7.1.48
   Cytidine + UTP -> CMP + H+ + UDP  (cytoplasm)
   Genes: ERR2221395.contigs.RAST.CDS.1637

27. ribonucleoside-triphosphate reductase (UTP), EC 1.17.4.2
   Reduced thioredoxin + UTP -> dUTP + H2O + Oxidized thioredoxin  (cytoplasm)
   Genes: ERR2221395.contigs.RAST.CDS.1124

28. 5-Nucleotidase (dAMP), EC 3.1.3.5, 3.1.3.89
   dAMP(2-) + H2O -> 2-deoxyadenosine + phosphate  (cytoplasm)
   Genes: ERR2221395.contigs.RAST.CDS.1915

29. 5-Nucleotidase (AMP), EC 3.1.3.5
   AMP + H2O -> Adenosine + phosphate  (cytoplasm)
   Genes: ERR2221395.contigs.RAST.CDS.1915

30. 5-Nucleotidase (dGMP), EC 3.1.3.5, 3.1.3.89
   dGMP + H2O -> Deoxyguanosine + phosphate  (cytoplasm)
   Genes: ERR2221395.contigs.RAST.CDS.1915

31. ribonucleoside-triphosphate reductase (ATP), EC 1.17.4.2
   ATP + Reduced thioredoxin -> dATP + H2O + Oxidized thioredoxin  (cytoplasm)
   Genes: ERR2221395.contigs.RAST.CDS.1124

32. ribonucleoside-triphosphate reductase (GTP), EC 1.17.4.2
   GTP + Reduced thioredoxin -> dGTP + H2O + Oxidized thioredoxin  (cytoplasm)
   Genes: ERR2221395.contigs.RAST.CDS.1124

33. Nucleoside triphosphate tripolyhydrolase, EC 3.1.5.1
   dGTP + H2O -> Deoxyguanosine + triphosphate(5-)  (cytoplasm)
   Genes: ERR2221395.contigs.RAST.CDS.670

34. adenylate kinase (Inorganic triphosphate), EC 2.7.4.3
   AMP + triphosphate(5-) <-> ADP + Diphosphate  (cytoplasm)
   Genes: ERR2221395.contigs.RAST.CDS.1799

35. Thymidine Kinase (ATP:Thymidine), EC 2.7.1.145, 2.7.1.21
   ATP + Thymidine -> ADP + dTMP + H+  (cytoplasm)
   Genes: ERR2221395.contigs.RAST.CDS.371

36. DTMP Kinase, EC 2.7.4.12, 2.7.4.13, 2.7.4.9
   ATP + dTMP -> ADP + dTDP  (cytoplasm)
   Genes: ERR2221395.contigs.RAST.CDS.1199

37. Nucleoside-Diphosphate Kinase (ATP:dTDP), EC 2.7.4.6
   ATP + dTDP <-> ADP + dTTP  (cytoplasm)

38. UMP Kinase, EC 2.7.4.14, 2.7.4.22, 2.7.4.4
   ATP + UMP <-> ADP + UDP  (cytoplasm)

Genes: ERR2221395.contigs.RAST.CDS.1799, ERR2221395.contigs.RAST.CDS.1414, ERR2221395.contigs.RAST.CDS.1672, ERR2221395.contigs.RAST.CDS.495, ERR2221395.contigs.RAST.CDS.1637, ERR2221395.contigs.RAST.CDS.1681, ERR2221395.contigs.RAST.CDS.521, ERR2221395.contigs.RAST.CDS.1730, ERR2221395.contigs.RAST.CDS.1199, ERR2221395.contigs.RAST.CDS.371, ERR2221395.contigs.RAST.CDS.1673, ERR2221395.contigs.RAST.CDS.44, ERR2221395.contigs.RAST.CDS.1674, ERR2221395.contigs.RAST.CDS.492, ERR2221395.contigs.RAST.CDS.1687, ERR2221395.contigs.RAST.CDS.1915, ERR2221395.contigs.RAST.CDS.670, ERR2221395.contigs.RAST.CDS.1124

Subsystem: Nucleotide interconversion